# Metabolic pathways - Myxocyprinus asiaticus (Chinese sucker) (part 8 of 14)
KEGG pathway masi01100
Organism: Myxocyprinus asiaticus (Chinese sucker) (Eukaryotes > Animals > Fishes > Cypriniformes)
Derived from the reference map by orthology, which does not show that the pathway is active here.

Further reactions
  Propanoyl-CoA <=> 2-Methylacetoacetyl-CoA. Propanoyl-CoA + Acetyl-CoA <=> CoA + 2-Methylacetoacetyl-CoA (R00927, EC 2.3.1.16). Catalysed by acetyl-CoA acyltransferase 2: acaa2; acetyl-CoA acyltransferase: 127409668, 127415662; acetyl-CoA acyltransferase 1: acaa1.
  Propanoyl-CoA <=> Enzyme N6-(S-propyldihydrolipoyl)lysine. Propanoyl-CoA + Enzyme N6-(dihydrolipoyl)lysine <=> CoA + Enzyme N6-(S-propyldihydrolipoyl)lysine (R10998, EC 2.3.1.168). Catalysed by 2-oxoisovalerate dehydrogenase E2 component (dihydrolipoyl transacylase): 127438338, dbt, 127443066.
  2,5-Dichloro-4-oxohex-2-enedioate <=> 2,5-Dichloro-carboxymethylenebut-2-en-4-olide. 2,5-Dichloro-carboxymethylenebut-2-en-4-olide + H2O <=> 2,5-Dichloro-4-oxohex-2-enedioate (R06835, EC 3.1.1.45). Catalysed by carboxymethylenebutenolidase: 127432110.
  L-Glutamate <=> L-Glutamine. L-Glutamine + H2O <=> L-Glutamate + Ammonia (R00256, EC 3.5.1.2, 6.3.5.5). Catalysed by glutaminase: 127415164, 127424654, glsl (127436124), 127437952, glsa (127438041), 127438773, 127438965, 127447109, glsb (127447937); carbamoyl-phosphate synthase / aspartate carbamoyltransferase / dihydroorotase: 127410052, 127415950.
  2-Oxoglutaramate <=> 2-Oxoglutarate. 2-Oxoglutaramate + H2O <=> 2-Oxoglutarate + Ammonia (R00269, EC 3.5.1.3). Catalysed by omega-amidase: nit2 (127446230).
  L-Glutamate <=> (S)-1-Pyrroline-5-carboxylate. (S)-1-Pyrroline-5-carboxylate + NAD+ + 2 H2O <=> L-Glutamate + NADH + H+ (R00707, EC 1.2.1.88). Catalysed by 1-pyrroline-5-carboxylate dehydrogenase: aldh4a1, 127428001.
  2-Oxoglutarate <=> L-Glutamate. L-Glutamate + NAD+ + H2O <=> 2-Oxoglutarate + Ammonia + NADH + H+ (R00243, EC 1.4.1.3). Catalysed by glutamate dehydrogenase (NAD(P)+): glud1a, glud1b, 127427264.
  Glycine + 2-Oxoglutarate <=> Glyoxylate + L-Glutamate. Glycine + H2O + Oxygen <=> Glyoxylate + Ammonia + Hydrogen peroxide (R00366, EC 1.4.3.3). Catalysed by D-amino-acid oxidase: dao.2 (127418771).
  Glyoxylate <=> Glycolate. Glycolate + NADP+ <=> Glyoxylate + NADPH + H+ (R00465, EC 1.1.1.79). Catalysed by glyoxylate/hydroxypyruvate reductase: grhpra, 127418243, 127444381, 127444693.
  Glyoxylate <=> (4R)-4-Hydroxy-2-oxoglutarate. (4R)-4-Hydroxy-2-oxoglutarate <=> Pyruvate + Glyoxylate (R00471, EC 4.1.3.16). Catalysed by 4-hydroxy-2-oxoglutarate aldolase: hoga1 (127438724).
  (4R)-4-Hydroxy-2-oxoglutarate <=> L-erythro-4-Hydroxyglutamate. L-erythro-4-Hydroxyglutamate + 2-Oxoglutarate <=> (4R)-4-Hydroxy-2-oxoglutarate + L-Glutamate (R05052, EC 2.6.1.1). Catalysed by aspartate aminotransferase, cytoplasmic: 127412252, 127413726, got1l1; aspartate aminotransferase, mitochondrial: 127417169, 127446492, got2b, 127455978.
  L-erythro-4-Hydroxyglutamate <=> L-1-Pyrroline-3-hydroxy-5-carboxylate. L-1-Pyrroline-3-hydroxy-5-carboxylate + NAD+ + 2 H2O <=> L-erythro-4-Hydroxyglutamate + NADH + H+ (R04444, EC 1.2.1.88). Catalysed by 1-pyrroline-5-carboxylate dehydrogenase: aldh4a1, 127428001.
  L-erythro-4-Hydroxyglutamate <=> L-1-Pyrroline-3-hydroxy-5-carboxylate. L-1-Pyrroline-3-hydroxy-5-carboxylate + NADP+ + 2 H2O <=> L-erythro-4-Hydroxyglutamate + NADPH + H+ (R04445, EC 1.2.1.88). Catalysed by 1-pyrroline-5-carboxylate dehydrogenase: aldh4a1, 127428001.
  L-erythro-4-Hydroxyglutamate <=> L-4-Hydroxyglutamate semialdehyde. L-erythro-4-Hydroxyglutamate + NADH + H+ <=> L-4-Hydroxyglutamate semialdehyde + NAD+ + H2O (R05051, EC 1.2.1.88). Catalysed by 1-pyrroline-5-carboxylate dehydrogenase: aldh4a1, 127428001.
  L-Serine + Glyoxylate <=> Glycine + Hydroxypyruvate. L-Serine + Pyruvate <=> Hydroxypyruvate + L-Alanine (R00585, EC 2.6.1.51). Catalysed by alanine-glyoxylate transaminase / serine-glyoxylate transaminase / serine-pyruvate transaminase: agxtb, agxta.
  Pyridoxine <=> Pyridoxine phosphate. ATP + Pyridoxine <=> ADP + Pyridoxine phosphate (R01909, EC 2.7.1.35). Catalysed by pyridoxine kinase: 127444340, 127445533, pdxka (127447060).
  Pyridoxine <=> Pyridoxine phosphate. Pyridoxine + Orthophosphate <=> Pyridoxine phosphate + H2O (R01911, EC 3.1.3.74). Catalysed by pyridoxal phosphatase: 127433098, pdxp (127433970); pyridoxal phosphate phosphatase PHOSPHO2: phospho2 (127445916).
  Hydroxypyruvate <=> 2-Hydroxy-3-oxopropanoate (R01394, EC 5.3.1.22). Catalysed by hydroxypyruvate isomerase: hyi (127448687).
  Glycine <=> L-2-Amino-3-oxobutanoic acid. Acetyl-CoA + Glycine <=> CoA + L-2-Amino-3-oxobutanoic acid (R00371, EC 2.3.1.29). Catalysed by glycine C-acetyltransferase: 127450032, 127452066.
  Glycine <=> L-Threonine. L-Threonine <=> Glycine + Acetaldehyde (R00751, EC 4.1.2.48). Catalysed by threonine aldolase: tha1 (127423217), 127427450.
  L-Threonine <=> L-2-Amino-3-oxobutanoic acid. L-Threonine + NAD+ <=> L-2-Amino-3-oxobutanoic acid + NADH + H+ (R01465, EC 1.1.1.103). Catalysed by threonine 3-dehydrogenase: 127409807, 127410727, 127411585, tdh (127416402), 127455532.
  L-Aspartate <=> N-Acetyl-L-aspartate. Acetyl-CoA + L-Aspartate <=> CoA + N-Acetyl-L-aspartate (R00487, EC 2.3.1.17). Catalysed by aspartate N-acetyltransferase: 127411728, 127442657.
  L-Aspartate <=> N-Acetyl-L-aspartate. N-Acetyl-L-aspartate + H2O <=> Acetate + L-Aspartate (R00488, EC 3.5.1.15). Catalysed by aspartoacylase: aspa (127421429), 127440141.
  D-Aspartate <=> Oxaloacetate. D-Aspartate + H2O + Oxygen <=> Oxaloacetate + Ammonia + Hydrogen peroxide (R00359, EC 1.4.3.1). Catalysed by D-aspartate oxidase: ddo (127410677).
  Acetate <=> Acetyl-CoA. Acetyl-CoA + H2O <=> CoA + Acetate (R00227, EC 3.1.2.1). Catalysed by acetyl-CoA hydrolase: 127432873.
  Acetate <=> Acetyl adenylate. ATP + Acetate <=> Diphosphate + Acetyl adenylate (R00316, EC 6.2.1.1). Catalysed by acetyl-CoA synthetase: 127410651, 127419103, acss2, 127440674, acss2l, 127455284.
  Acetyl adenylate <=> Acetyl-CoA. Acetyl adenylate + CoA <=> AMP + Acetyl-CoA (R00236, EC 6.2.1.1). Catalysed by acetyl-CoA synthetase: 127410651, 127419103, acss2, 127440674, acss2l, 127455284.
  Acetaldehyde <=> Acetate. Acetaldehyde + NAD+ + H2O <=> Acetate + NADH + H+ (R00710, EC 1.2.1.3). Catalysed by aldehyde dehydrogenase (NAD+): aldh3a2a, 127429187, aldh3a1, 127431038, aldh2.2, 127449938, aldh16a1; aldehyde dehydrogenase family 9 member A1: 127414608, 127424099, 127441089, aldh9a1b; aldehyde dehydrogenase family 7 member A1: aldh7a1.
  Acetaldehyde <=> Acetate. Acetaldehyde + NADP+ + H2O <=> Acetate + NADPH + H+ (R00711, EC 1.2.1.5). Catalysed by aldehyde dehydrogenase (NAD(P)+): 127417034, aldh3b4, aldh3b1.
  Pyruvate <=> (R)-Lactate. (R)-Lactate + 2 Ferricytochrome c <=> Pyruvate + 2 Ferrocytochrome c + 2 H+ (R00197, EC 1.1.2.4). Catalysed by D-lactate dehydrogenase (cytochrome): 127437288.
  Acetyl phosphate <=> Acetate. Acetyl phosphate + H2O <=> Acetate + Orthophosphate (R00317, EC 3.6.1.7). Catalysed by acylphosphatase: 127411001, 127426066, 127427935, 127455406.
  Pyruvate <=> Acetyl-CoA. Pyruvate + CoA + NAD+ <=> Acetyl-CoA + CO2 + NADH + H+ (R00209, EC 1.2.1.104). Catalysed by pyruvate dehydrogenase E1 component subunit alpha: 127419899, 127438622; pyruvate dehydrogenase E1 component subunit beta: pdhb (127437956), 127439249; dihydrolipoyl dehydrogenase: 127436342, 127437741; pyruvate dehydrogenase E2 component (dihydrolipoyllysine-residue acetyltransferase): 127428995, 127431369.
  Pyruvate <=> (S)-Lactate. (S)-Lactate + NAD+ <=> Pyruvate + NADH + H+ (R00703, EC 1.1.1.27). Catalysed by L-lactate dehydrogenase: 127432860, 127435131, ldhbb (127435590), 127435789, ldhba (127436853), 127437084.
  Pyruvate <=> L-Cysteine. L-Cysteine + H2O <=> Hydrogen sulfide + Pyruvate + Ammonia (R00782, EC 4.4.1.1, 4.4.1.13). Catalysed by kynurenine---oxoglutarate transaminase / cysteine-S-conjugate beta-lyase / glutamine---phenylpyruvate transaminase: kyat1, 127449633; cystathionine gamma-lyase: cth, 127448718.
  L-Cystine <=> Thiocysteine. L-Cystine + H2O <=> Pyruvate + Ammonia + Thiocysteine (R02408, EC 4.4.1.1, 4.4.1.13). Catalysed by kynurenine---oxoglutarate transaminase / cysteine-S-conjugate beta-lyase / glutamine---phenylpyruvate transaminase: kyat1, 127449633; cystathionine gamma-lyase: cth, 127448718.
  L-Cysteate <=> 3-Sulfopyruvate. L-Cysteate + 2-Oxoglutarate <=> 3-Sulfopyruvate + L-Glutamate (R02433, EC 2.6.1.1). Catalysed by aspartate aminotransferase, cytoplasmic: 127412252, 127413726, got1l1; aspartate aminotransferase, mitochondrial: 127417169, 127446492, got2b, 127455978.
  Pyruvate <=> Mercaptopyruvate. Mercaptopyruvate + Thioredoxin <=> Hydrogen sulfide + Pyruvate + Thioredoxin disulfide (R03105, EC 2.8.1.2). Catalysed by thiosulfate/3-mercaptopyruvate sulfurtransferase: mpst (127452331).
  Mercaptopyruvate <=> L-Cysteine. L-Cysteine + 2-Oxoglutarate <=> Mercaptopyruvate + L-Glutamate (R00895, EC 2.6.1.3). Catalysed by cysteine transaminase: cisd1 (127411876), zgc:110843 (127413296), 127414422.
  3-Sulfinylpyruvate <=> 3-Sulfino-L-alanine. 3-Sulfino-L-alanine + 2-Oxoglutarate <=> 3-Sulfinylpyruvate + L-Glutamate (R02619, EC 2.6.1.1). Catalysed by aspartate aminotransferase, cytoplasmic: 127412252, 127413726, got1l1; aspartate aminotransferase, mitochondrial: 127417169, 127446492, got2b, 127455978.
  3-Sulfino-L-alanine <=> L-Cysteine. L-Cysteine + Oxygen <=> 3-Sulfino-L-alanine (R00893, EC 1.13.11.20). Catalysed by cysteine dioxygenase: 127414587, 127423892.
  L-Cysteine + [Enzyme]-cysteine <=> [Enzyme]-S-sulfanylcysteine. [Enzyme]-cysteine + L-Cysteine <=> [Enzyme]-S-sulfanylcysteine + L-Alanine (R07460, EC 2.8.1.7). Catalysed by cysteine desulfurase: 127426374, 127427974.
  3-Sulfino-L-alanine <=> Hypotaurine. 3-Sulfino-L-alanine <=> Hypotaurine + CO2 (R02466, EC 4.1.1.15, 4.1.1.29). Catalysed by glutamate decarboxylase: 127431853, 127434244, 127440463, 127442365, gad1b, 127446837, 127448067, 127448675; sulfinoalanine decarboxylase / aspartate 1-decarboxylase: 127419093, 127420427.
  Taurine <=> L-Cysteate. L-Cysteate <=> Taurine + CO2 (R01682, EC 4.1.1.15, 4.1.1.29). Catalysed by glutamate decarboxylase: 127431853, 127434244, 127440463, 127442365, gad1b, 127446837, 127448067, 127448675; sulfinoalanine decarboxylase / aspartate 1-decarboxylase: 127419093, 127420427.
  Hypotaurine <=> Taurine. Hypotaurine + NADPH + H+ + Oxygen <=> Taurine + NADP+ + H2O (R12959, EC 1.8.1.-). Catalysed by dimethylaniline monooxygenase (N-oxide forming) / hypotaurine monooxygenase: 127410384, si:dkey-239i20.4 (127410386).
  Mercaptopyruvate <=> L-Cysteine. L-Cysteine + 2-Oxoglutarate <=> Mercaptopyruvate + Glutamate (R00896, EC 2.6.1.1). Catalysed by aspartate aminotransferase, cytoplasmic: 127412252, 127413726, got1l1; aspartate aminotransferase, mitochondrial: 127417169, 127446492, got2b, 127455978.
  Phosphoenolpyruvate <=> Pyruvate. Nucleoside triphosphate + Pyruvate <=> NDP + Phosphoenolpyruvate (R02320, EC 2.7.1.40). Catalysed by pyruvate kinase: 127416600, pkmb, 127437600, pklr, 127456479.
  Oxaloacetate <=> L-Aspartate. L-Aspartate + H2O + Oxygen <=> Oxaloacetate + Ammonia + Hydrogen peroxide (R00357, EC 1.4.3.2). Catalysed by L-amino-acid oxidase: 127421781, il4i1.
  2-Oxoglutarate <=> Succinyl-CoA. 2-Oxoglutarate + CoA + NAD+ <=> Succinyl-CoA + CO2 + NADH + H+ (R08549, EC 1.2.1.105). Catalysed by 2-oxoglutarate dehydrogenase E1 component: ogdhl, 127414243, 127414636, ogdha, ogdhb; dihydrolipoyl dehydrogenase: 127436342, 127437741; 2-oxoglutarate dehydrogenase E2 component (dihydrolipoamide succinyltransferase): 127410965, 127455380.
  D-Glutamate <=> D-Glutamine. D-Glutamine + H2O <=> D-Glutamate + Ammonia (R01579, EC 3.5.1.2). Catalysed by glutaminase: 127415164, 127424654, glsl, 127437952, glsa, 127438773, 127438965, 127447109, glsb.
  D-Glutamate <=> 5-Oxo-D-proline. D-Glutamate <=> 5-Oxo-D-proline + H2O (R01583, EC 4.2.1.48). Catalysed by D-glutamate cyclase: dglucy (127455145).
  trans,trans-Farnesyl diphosphate <=> Squalene. 2 trans,trans-Farnesyl diphosphate + NADPH + H+ <=> Squalene + 2 Diphosphate + NADP+ (R06223, EC 2.5.1.21). Catalysed by farnesyl-diphosphate farnesyltransferase: 127409683, 127416322.
  Lanosterol <=> 4,4-Dimethyl-5alpha-cholesta-8,14,24-trien-3beta-ol. Lanosterol + 6 Reduced ferredoxin + 6 H+ + 3 Oxygen <=> 4,4-Dimethyl-5alpha-cholesta-8,14,24-trien-3beta-ol + Formate + 6 Oxidized ferredoxin + 4 H2O (R12323, EC 1.14.15.36). Catalysed by sterol 14alpha-demethylase: 127425565.
  Zymosterol <=> 5alpha-Cholesta-7,24-dien-3beta-ol (R04804, EC 5.3.3.5). Catalysed by cholestenol Delta-isomerase: ebp.
  Desmosterol <=> Cholesterol. Cholesterol + NADP+ <=> Desmosterol + H+ + NADPH (R01457, EC 1.3.1.72). Catalysed by Delta24-sterol reductase: 127410387, dhcr24.
  7-Dehydrodesmosterol <=> 7-Dehydrocholesterol. 7-Dehydrodesmosterol + NADPH + H+ <=> 7-Dehydrocholesterol + NADP+ (R07507, EC 1.3.1.72). Catalysed by Delta24-sterol reductase: 127410387, dhcr24.
  Lathosterol <=> 5alpha-Cholesta-7,24-dien-3beta-ol. Lathosterol + NADP+ <=> 5alpha-Cholesta-7,24-dien-3beta-ol + NADPH + H+ (R05703, EC 1.3.1.72). Catalysed by Delta24-sterol reductase: 127410387, dhcr24.
  2-Methylpropanoyl-CoA <=> 2-Methylprop-2-enoyl-CoA. 2-Methylpropanoyl-CoA + Acceptor <=> 2-Methylprop-2-enoyl-CoA + Reduced acceptor (R02661, EC 1.3.8.1, 1.3.8.5, 1.3.8.7, 1.3.99.-). Catalysed by butyryl-CoA dehydrogenase: 127432595, 127433298; acyl-CoA dehydrogenase: 127441465, 127442296; short-chain 2-methylacyl-CoA dehydrogenase: 127423528, 127426662; isobutyryl-CoA dehydrogenase: acad8 (127421740).
  2-Methylprop-2-enoyl-CoA <=> (S)-3-Hydroxyisobutyryl-CoA. 2-Methylprop-2-enoyl-CoA + H2O <=> (S)-3-Hydroxyisobutyryl-CoA (R04224, EC 4.2.1.17). Catalysed by enoyl-CoA hydratase: echs1, 127414186; enoyl-CoA hydratase / 3-hydroxyacyl-CoA dehydrogenase / 3,2-trans-enoyl-CoA isomerase: ehhadh; enoyl-CoA hydratase / long-chain 3-hydroxyacyl-CoA dehydrogenase: hadhaa, 127455035.
  (S)-3-Hydroxyisobutyryl-CoA <=> (S)-3-Hydroxyisobutyrate. (S)-3-Hydroxyisobutyryl-CoA + H2O <=> CoA + (S)-3-Hydroxyisobutyrate (R05064, EC 3.1.2.4). Catalysed by 3-hydroxyisobutyryl-CoA hydrolase: 127446765, 127448033.
  (S)-3-Hydroxyisobutyrate <=> (S)-Methylmalonate semialdehyde. (S)-3-Hydroxyisobutyrate + NAD+ <=> (S)-Methylmalonate semialdehyde + NADH + H+ (R05066, EC 1.1.1.31). Catalysed by 3-hydroxyisobutyrate dehydrogenase: 127421596, 127425484, 127453042, 127453781.
  (S)-Methylmalonate semialdehyde <=> Propanoyl-CoA. (S)-Methylmalonate semialdehyde + CoA + NAD+ <=> Propanoyl-CoA + CO2 + NADH + H+ (R00935, EC 1.2.1.27). Catalysed by malonate-semialdehyde dehydrogenase (acetylating) / methylmalonate-semialdehyde dehydrogenase: 127411326, aldh6a1.
  (S)-Methylmalonate semialdehyde <=> Methylmalonate. (S)-Methylmalonate semialdehyde + NAD+ + H2O <=> Methylmalonate + NADH + H+ (R03869, EC 1.2.1.3). Catalysed by aldehyde dehydrogenase (NAD+): aldh3a2a, 127429187, aldh3a1, 127431038, aldh2.2, 127449938, aldh16a1; aldehyde dehydrogenase family 9 member A1: 127414608, 127424099, 127441089, aldh9a1b; aldehyde dehydrogenase family 7 member A1: aldh7a1.
  (S)-Methylmalonate semialdehyde <=> Methylmalonate. Methylmalonate + Hydrogen peroxide <=> (S)-Methylmalonate semialdehyde + Oxygen + H2O (R03871, EC 1.2.3.1). Catalysed by aldehyde oxidase: aox6, 127438807.
  (S)-Methylmalonate semialdehyde <=> L-3-Aminoisobutanoate. L-3-Aminoisobutanoate + 2-Oxoglutarate <=> (S)-Methylmalonate semialdehyde + L-Glutamate (R04188, EC 2.6.1.22). Catalysed by 4-aminobutyrate aminotransferase / (S)-3-amino-2-methylpropionate transaminase: 127450097, 127452042.
  2-Methylpropanoyl-CoA <=> [Dihydrolipoyllysine-residue (2-methylpropanoyl)transferase] S-(2-methylpropanoyl)dihydrolipoyllysine. 2-Methylpropanoyl-CoA + Enzyme N6-(dihydrolipoyl)lysine <=> CoA + [Dihydrolipoyllysine-residue (2-methylpropanoyl)transferase] S-(2-methylpropanoyl)dihydrolipoyllysine (R02662, EC 2.3.1.168). Catalysed by 2-oxoisovalerate dehydrogenase E2 component (dihydrolipoyl transacylase): 127438338, dbt, 127443066.
  (9Z,12Z,15Z)-Octadecatrienoic acid <=> Phosphatidylcholine. Phosphatidylcholine + H2O <=> 1-Acyl-sn-glycero-3-phosphocholine + (9Z,12Z,15Z)-Octadecatrienoic acid (R07859, EC 3.1.1.4). Catalysed by secretory phospholipase A2: pla2g12b (127412510), 127413943, 127422072, pla2g1b (127424161), pla2g12a (127427918), 127429692, 127432792, pla2g3 (127433706), 127434025, 127450619, pla2g10 (127451605); phospholipase B1, membrane-associated: 127410080, 127411554, si:dkey-177p2.18 (127416194), plb1 (127454956); cytosolic phospholipase A2: 127410837, 127440557, 127441984, pla2g4f.2 (127455564), pla2g4ab (127456662); calcium-independent phospholipase A2: 127438355, pla2g6 (127438939); HRAS-like suppressor 3: 127412626, 127418411, 127418412.
  Phosphatidylcholine <=> Phosphatidate. Phosphatidylcholine + H2O <=> Phosphatidate + Choline (R01310, EC 3.1.4.4). Catalysed by phospholipase D1/2: 127429462, 127431609, 127434487, 127435235, 127441517, 127442286, 127447167; phospholipase D3/4: 127410711, 127416605, 127456182.
  (9Z,12Z,15Z)-Octadecatrienoic acid <=> Phosphatidylcholine. Phosphatidylcholine + H2O <=> 2-Acyl-sn-glycero-3-phosphocholine + (9Z,12Z,15Z)-Octadecatrienoic acid (R07860, EC 3.1.1.32). Catalysed by HRAS-like suppressor 3: 127412626, 127418411, 127418412.
  Phenylpyruvate <=> 2-Hydroxyphenylacetate. Phenylpyruvate + Oxygen <=> 2-Hydroxyphenylacetate + CO2 (R01372, EC 1.13.11.27). Catalysed by 4-hydroxyphenylpyruvate dioxygenase: 127423471, 127424145, 127433338.
  Phenylpyruvate <=> 2-Hydroxy-3-phenylpropenoate (R01378, EC 5.3.2.1). Catalysed by phenylpyruvate tautomerase: 127412893, mif (127417663).
  L-Phenylalanine <=> Phenylpyruvate. L-Phenylalanine + H2O + Oxygen <=> Phenylpyruvate + Ammonia + Hydrogen peroxide (R00689, EC 1.4.3.2). Catalysed by L-amino-acid oxidase: 127421781, il4i1.
  Phenylacetic acid <=> Phenylacetaldehyde. Phenylacetaldehyde + NAD+ + H2O <=> Phenylacetic acid + NADH + H+ (R02536, EC 1.2.1.5). Catalysed by aldehyde dehydrogenase (NAD(P)+): 127417034, aldh3b4, aldh3b1.
  Phenylacetic acid <=> Phenylacetaldehyde. Phenylacetaldehyde + NADP+ + H2O <=> Phenylacetic acid + NADPH + H+ (R02537, EC 1.2.1.5). Catalysed by aldehyde dehydrogenase (NAD(P)+): 127417034, aldh3b4, aldh3b1.
  3-Fumarylpyruvate <=> Fumarate + Pyruvate. 3-Fumarylpyruvate + H2O <=> Fumarate + Pyruvate (R01085, EC 3.7.1.5). Catalysed by acylpyruvate hydrolase: 127450282, 127451887.
  Gentisate aldehyde <=> 2,5-Dihydroxybenzoate. 2,5-Dihydroxybenzoate + Hydrogen peroxide <=> Gentisate aldehyde + Oxygen + H2O (R02657, EC 1.2.3.1). Catalysed by aldehyde oxidase: aox6, 127438807.
  L-Phenylalanine <=> Phenethylamine. L-Phenylalanine <=> Phenethylamine + CO2 (R00699, EC 4.1.1.28). Catalysed by aromatic-L-amino-acid/L-tryptophan decarboxylase: 127452567, ddc.
  L-Phenylalanine <=> L-Tyrosine. Tetrahydrobiopterin + L-Phenylalanine + Oxygen <=> Dihydrobiopterin + L-Tyrosine + H2O (R01795, EC 1.14.16.1). Catalysed by phenylalanine-4-hydroxylase: 127436746.
  L-Tyrosine + 3,4-Dihydroxy-L-phenylalanine <=> Dopaquinone. 3,4-Dihydroxy-L-phenylalanine + L-Tyrosine + Oxygen <=> Dopaquinone + 3,4-Dihydroxy-L-phenylalanine + H2O (R02078, EC 1.14.18.1). Catalysed by tyrosinase: tyr, 127429874.
  3-(4-Hydroxyphenyl)pyruvate <=> 2-Hydroxy-3-(4-hydroxyphenyl)propenoate (R03342, EC 5.3.2.1). Catalysed by phenylpyruvate tautomerase: 127412893, mif.
  4-Hydroxyphenylacetaldehyde <=> 4-Hydroxyphenylacetate. 4-Hydroxyphenylacetaldehyde + NAD+ + H2O <=> 4-Hydroxyphenylacetate + NADH + H+ (R02695, EC 1.2.1.5). Catalysed by aldehyde dehydrogenase (NAD(P)+): 127417034, aldh3b4, aldh3b1.
  4-Hydroxyphenylacetaldehyde <=> 4-Hydroxyphenylacetate. 4-Hydroxyphenylacetaldehyde + NADP+ + H2O <=> 4-Hydroxyphenylacetate + NADPH + H+ (R02697, EC 1.2.1.5). Catalysed by aldehyde dehydrogenase (NAD(P)+): 127417034, aldh3b4, aldh3b1.
  Mandelonitrile <=> Prunasin. Prunasin + H2O <=> Mandelonitrile + D-Glucose (R02558, EC 3.2.1.21). Catalysed by beta-glucosidase: 127450916.
  Prunasin <=> Amygdalin. Prunasin + D-Glucose <=> Amygdalin + H2O (R02985, EC 3.2.1.21). Catalysed by beta-glucosidase: 127450916.
  Quercetin <=> Isoquercitrin. Isoquercitrin + H2O <=> Quercetin + beta-D-Glucose (R13065, EC 3.2.1.21). Catalysed by beta-glucosidase: 127450916.
  4-Coumaryl alcohol <=> p-Hydroxyphenyl lignin (R04007, EC 1.11.1.7). Catalysed by peroxiredoxin 6: 127410408, 127416113, 127442982.
  Coniferyl alcohol <=> Guaiacyl lignin (R02596, EC 1.11.1.7). Catalysed by peroxiredoxin 6: 127410408, 127416113, 127442982.
  Sinapyl alcohol <=> Syringyl lignin (R03919, EC 1.11.1.7). Catalysed by peroxiredoxin 6: 127410408, 127416113, 127442982.
  cis-Aconitate <=> Itaconate. cis-Aconitate <=> Itaconate + CO2 (R02243, EC 4.1.1.6). Catalysed by aconitate decarboxylase: 127412805, irg1l (127417954), acod1 (127446957).
  Citrate <=> beta-Citryl-L-glutamate. ATP + Citrate + L-Glutamate <=> ADP + Orthophosphate + beta-Citryl-L-glutamate (R10677, EC 6.3.1.17). Catalysed by beta-citrylglutamate/N-acetylaspartylglutamate synthase: 127414466, 127424193.
  3-Phospho-D-glyceroyl phosphate <=> 2,3-Bisphospho-D-glycerate (R01662, EC 5.4.2.4). Catalysed by bisphosphoglycerate/phosphoglycerate mutase: 127436034, 127437701.
  2,3-Bisphospho-D-glycerate <=> 3-Phospho-D-glycerate. 2,3-Bisphospho-D-glycerate + Protein histidine <=> 3-Phospho-D-glycerate + Protein N(tau)-phospho-L-histidine (R01516, EC 5.4.2.11). Catalysed by bisphosphoglycerate/phosphoglycerate mutase: 127436034, 127437701.
  2,3-Bisphospho-D-glycerate <=> 2-Phospho-D-glycerate. 2,3-Bisphospho-D-glycerate + H2O <=> 2-Phospho-D-glycerate + Orthophosphate (R09532, EC 3.1.3.80). Catalysed by multiple inositol-polyphosphate phosphatase / 2,3-bisphosphoglycerate 3-phosphatase: minpp1a (127411163), minpp1b (127427178).
  D-Ribulose 5-phosphate <=> D-Ribulose. ATP + D-Ribulose <=> ADP + D-Ribulose 5-phosphate (R01526, EC 2.7.1.47). Catalysed by D-ribulokinase: fggy (127440761).
  GTP <=> GMP. GTP + H2O <=> GMP + Diphosphate (R00426, EC 3.6.1.9). Catalysed by ectonucleotide pyrophosphatase/phosphodiesterase family member 1/3: 127410025, 127415792, 127421610.
  GMP <=> GDP. GDP + H2O <=> GMP + Orthophosphate (R00328, EC 3.6.1.5, 3.6.1.6). Catalysed by apyrase: 127423152, 127426885, 127446095, 127448853, 127452565, entpd3; ectonucleoside triphosphate diphosphohydrolase 5/6: 127411331, entpd6 (127411391), entpd5a (127454870); soluble calcium-activated nucleotidase 1: 127426499, 127428122, cant1a (127450371), 127452166; ectonucleoside triphosphate diphosphohydrolase 4: 127415455, 127423963.
  GDP <=> GTP. GTP + H2O <=> GDP + Orthophosphate (R00335, EC 3.6.1.5). Catalysed by apyrase: 127423152, 127426885, 127446095, 127448853, 127452565, entpd3.
  Guanosine 3'-diphosphate 5'-triphosphate <=> Guanosine 3',5'-bis(diphosphate). Guanosine 3'-diphosphate 5'-triphosphate + H2O <=> Guanosine 3',5'-bis(diphosphate) + Orthophosphate (R03409, EC 3.6.1.11). Catalysed by exopolyphosphatase: 127452930, 127453996.
  Guanosine 3',5'-bis(diphosphate) <=> GDP. Guanosine 3',5'-bis(diphosphate) + H2O <=> GDP + Diphosphate (R00336, EC 3.1.7.2). Catalysed by guanosine-3',5'-bis(diphosphate) 3'-pyrophosphohydrolase: hddc3 (127445947).
  GDP <=> GTP. GTP + Pyruvate <=> GDP + Phosphoenolpyruvate (R00430, EC 2.7.1.40). Catalysed by pyruvate kinase: 127416600, pkmb, 127437600, pklr, 127456479.
  GTP <=> 3',5'-Cyclic GMP. GTP <=> 3',5'-Cyclic GMP + Diphosphate (R00434, EC 4.6.1.1, 4.6.1.2). Catalysed by guanylate cyclase, other: 127417846, 127453405; adenylate cyclase 1: 127410376, 127416510, adcy1b (127440716), 127442858; adenylate cyclase 2: 127421050, adcy2b (127425459), 127452715, 127453613; adenylate cyclase 3: 127409986, 127452518, 127454374; adenylate cyclase 5: 127446873, adcy5 (127448481); adenylate cyclase 6: 127419028, 127419228, 127419596, 127419944; adenylate cyclase 7: 127444080, 127453675; adenylate cyclase 8: 127410295, 127411253, 127415639, 127440439, 127443123, 127455482; adenylate cyclase 9: 127438523, 127439009, 127450214, adcy9b (127451971); guanylate cyclase soluble subunit alpha: 127422587, 127429606, gucy1a1 (127445165); guanylate cyclase soluble subunit beta: 127425846, 127429987, gucy1b1 (127445167); heat-stable enterotoxin receptor: gucy2cb (127427236), gucy2ca (127449819); guanylate cyclase 2D/E: gucy2d (127429412), 127439204; guanylate cyclase 2F: gucy2f (127422209), 127429332, 127429872, 127451375; atrial natriuretic peptide receptor 1: 127420911, 127425577, 127453069, npr1b (127454634); atrial natriuretic peptide receptor 2: 127420270, 127424226, 127433789, 127438887; guanylate cyclase 2G: 127423213, 127426876.
  3',5'-Cyclic GMP <=> GMP. 3',5'-Cyclic GMP + H2O <=> GMP (R01234, EC 3.1.4.17, 3.1.4.35). Catalysed by rod cGMP-specific 3',5'-cyclic phosphodiesterase subunit alpha: pde6a (127413476); cGMP-inhibited 3',5'-cyclic phosphodiesterase B: 127410746, 127451979; dual 3',5'-cyclic-AMP and -GMP phosphodiesterase 11: 127447412, 127448343, 127452767, 127454152; calcium/calmodulin-dependent 3',5'-cyclic nucleotide phosphodiesterase: pde1ca (127431806), 127434639, 127441635, 127443146, 127447378, 127447914; rod cGMP-specific 3',5'-cyclic phosphodiesterase subunit beta: 127428996, 127430746; cone cGMP-specific 3',5'-cyclic phosphodiesterase subunit alpha': pde6c (127423270), 127427384; retinal rod rhodopsin-sensitive cGMP 3',5'-cyclic phosphodiesterase subunit delta: 127445621, 127449383; retinal rod rhodopsin-sensitive cGMP 3',5'-cyclic phosphodiesterase subunit gamma: 127423581, 127426959, pde6ga (127450288); retinal cone rhodopsin-sensitive cGMP 3',5'-cyclic phosphodiesterase subunit gamma: 127446216, 127450069, 127451211; high affinity cGMP-specific 3',5'-cyclic phosphodiesterase 9: 127422070, pde9ab (127424746), 127439866, 127447041, 127447593, 127447823; cGMP-specific 3',5'-cyclic phosphodiesterase: pde5ab (127445344), 127454026; cGMP-dependent 3',5'-cyclic phosphodiesterase: 127421818, 127430055; cAMP and cAMP-inhibited cGMP 3',5'-cyclic phosphodiesterase 10: 127412503, 127413922; cGMP-inhibited 3',5'-cyclic phosphodiesterase A: 127434819, 127436506.
  Guanine <=> GMP. GMP + Diphosphate <=> Guanine + 5-Phospho-alpha-D-ribose 1-diphosphate (R01229, EC 2.4.2.8). Catalysed by hypoxanthine phosphoribosyltransferase: hprt1 (127412900), 127418275, hprt1l (127436314), 127437473.
  Xanthine <=> Xanthosine 5'-phosphate. Xanthosine 5'-phosphate + Diphosphate <=> Xanthine + 5-Phospho-alpha-D-ribose 1-diphosphate (R02142, EC 2.4.2.8). Catalysed by hypoxanthine phosphoribosyltransferase: hprt1, 127418275, hprt1l, 127437473.
  Xanthosine 5'-phosphate <=> Xanthosine. Xanthosine 5'-phosphate + H2O <=> Xanthosine + Orthophosphate (R02719, EC 3.1.3.5). Catalysed by 5'-nucleotidase: nt5c1bb, 127412163, nt5c1ba, 127413793, 127413820, 127423181, 127424603, 127425746, 127426638, 127432750, 127434013, 127435718, 127437279, 127444310, 127444926; 5'-nucleotidase: nt5e.
  Xanthosine <=> Xanthine. Xanthosine + Orthophosphate <=> Xanthine + alpha-D-Ribose 1-phosphate (R02297, EC 2.4.2.1). Catalysed by purine-nucleoside phosphorylase: pnp6, 127426349, 127427831, 127441355, pnp5b, 127448994, pnp4b, 127453198, 127454004, 127455980.
  1,7-Dimethylxanthine <=> 5-Acetylamino-6-formylamino-3-methyluracil (R07940, EC 2.3.1.5). Catalysed by arylamine N-acetyltransferase: zgc:101040 (127417039), 127446442, 127453914.
  1,7-Dimethylxanthine <=> 1,7-Dimethyluric acid. 1,7-Dimethylxanthine + Oxygen + H2O <=> 1,7-Dimethyluric acid + Hydrogen peroxide (R07977, EC 1.17.3.2). Catalysed by xanthine dehydrogenase/oxidase: 127411091, xdh.
  dGTP <=> dGMP. dGTP + H2O <=> dGMP + Diphosphate (R01855, EC 3.6.1.-). Catalysed by XTP/dITP diphosphohydrolase: 127410411, 127416114.
  Deoxyguanosine <=> dGMP. ATP + Deoxyguanosine <=> ADP + dGMP (R01967, EC 2.7.1.113). Catalysed by deoxycitidine/deoxyadenosine/deoxyguanosine kinase: zgc:110540 (127428651), dck (127428751), 127431143; deoxyguanosine kinase: dguok (127436020).
  Deoxyguanosine <=> dGMP. dGMP + H2O <=> Deoxyguanosine + Orthophosphate (R01968, EC 3.1.3.5, 3.1.3.89). Catalysed by 5'-nucleotidase: nt5c1bb, 127412163, nt5c1ba, 127413793, 127413820, 127423181, 127424603, 127425746, 127426638, 127432750, 127434013, 127435718, 127437279, 127444310, 127444926; 5'-deoxynucleotidase: 127456683; 5'-nucleotidase: nt5e.
  Deoxyguanosine <=> Guanine. Deoxyguanosine + Orthophosphate <=> Guanine + 2-Deoxy-D-ribose 1-phosphate (R01969, EC 2.4.2.1). Catalysed by purine-nucleoside phosphorylase: pnp6, 127426349, 127427831, 127441355, pnp5b, 127448994, pnp4b, 127453198, 127454004, 127455980.
  Dihydrofolate <=> Folate. Dihydrofolate + NAD+ <=> Folate + NADH + H+ (R02235, EC 1.5.1.3). Catalysed by dihydrofolate reductase: zgc:153031, dhfr.
  Folate <=> Tetrahydrofolate. Tetrahydrofolate + 2 NAD+ <=> Folate + 2 NADH + 2 H+ (R00937, EC 1.5.1.3). Catalysed by dihydrofolate reductase: zgc:153031, dhfr.
  Tetrahydrofolate <=> 10-Formyltetrahydrofolate. 10-Formyltetrahydrofolate + NADP+ + H2O <=> Tetrahydrofolate + CO2 + NADPH + H+ (R00941, EC 1.5.1.6). Catalysed by formyltetrahydrofolate dehydrogenase: aldh1l2 (127435253), 127436391.
  5,10-Methylenetetrahydrofolate <=> 5-Methyltetrahydrofolate. 5-Methyltetrahydrofolate + NADP+ <=> 5,10-Methylenetetrahydrofolate + NADPH + H+ (R01224, EC 1.5.1.53). Catalysed by methylenetetrahydrofolate reductase (NADPH): 127414475, 127424732.
  Tetrahydrofolate <=> Folinic acid. Folinic acid + L-Glutamate <=> Tetrahydrofolate + N-Formyl-L-glutamate (R03189, EC 2.1.2.5). Catalysed by glutamate formiminotransferase / formiminotetrahydrofolate cyclodeaminase: ftcd.
